Amino Sugar and Nucleotide Sugar Metabolism III (SMP0426705)

Organism: Capnocytophaga ochracea DSM 7271
Category: Metabolite Pathway / Metabolic
Propagated by homology from SMP0000914

Summary:
The synthesis of amino sugars and nucleotide sugars starts with the phosphorylation of N-Acetylmuramic acid (MurNac) through its transport from the periplasmic space to the cytoplasm. Once in the cytoplasm, MurNac and water undergo a reversible reaction catalyzed by N-acetylmuramic acid 6-phosphate etherase, producing a D-lactic acid and N-Acetyl-D-Glucosamine 6-phosphate. This latter compound can also be introduced into the cytoplasm through a phosphorylating PTS permase in the inner membrane that allows for the transport of N-Acetyl-D-glucosamine from the periplasmic space. N-Acetyl-D-Glucosamine 6-phosphate can also be obtained from chitin dependent reactions. Chitin is hydrated through a bifunctional chitinase to produce chitobiose. This in turn gets hydrated by a beta-hexosaminidase to produce N-acetyl-D-glucosamine. The latter undergoes an atp dependent phosphorylation leading to the production of N-Acetyl-D-Glucosamine 6-phosphate. N-Acetyl-D-Glucosamine 6-phosphate is then be deacetylated in order to produce Glucosamine 6-phosphate through a N-acetylglucosamine-6-phosphate deacetylase. This compound can either be isomerized or deaminated into Beta-D-fructofuranose 6-phosphate through a glucosamine-fructose-6-phosphate aminotransferase and a glucosamine-6-phosphate deaminase respectively. Glucosamine 6-phosphate undergoes a reversible reaction to glucosamine 1 phosphate through a phosphoglucosamine mutase. This compound is then acetylated through a bifunctional protein glmU to produce a N-Acetyl glucosamine 1-phosphate. N-Acetyl glucosamine 1-phosphate enters the nucleotide sugar synthesis by reacting with UTP and hydrogen ion through a bifunctional protein glmU releasing pyrophosphate and a Uridine diphosphate-N-acetylglucosamine.This compound can either be isomerized into a UDP-N-acetyl-D-mannosamine or undergo a reaction with phosphoenolpyruvic acid through UDP-N-acetylglucosamine 1-carboxyvinyltransferase releasing a phosphate and a UDP-N-Acetyl-alpha-D-glucosamine-enolpyruvate. UDP-N-acetyl-D-mannosamine undergoes a NAD dependent dehydrogenation through a UDP-N-acetyl-D-mannosamine dehydrogenase, releasing NADH, a hydrogen ion and a UDP-N-Acetyl-alpha-D-mannosaminuronate, This compound is then used in the production of enterobacterial common antigens. UDP-N-Acetyl-alpha-D-glucosamine-enolpyruvate is reduced through a NADPH dependent UDP-N-acetylenolpyruvoylglucosamine reductase, releasing a NADP and a UDP-N-acetyl-alpha-D-muramate. This compound is involved in the D-glutamine and D-glutamate metabolism.